bin_019 (David-Lee86/min-com-choc): CMP-3-deoxy-D-manno-octulosonate biosynthesis
Organism: an organism or community that the file does not name
5 reactions and 4 genes.

- D-ribulose 5-phosphate → aldehydo-D-arabinose 5-phosphate in the cytosol. D-Arabinose-5-phosphate ketol-isomerase, encoded by bin_019_contig14_33746_34732_+.
- aldehydo-D-arabinose 5-phosphate ⇌ D-arabinofuranose 5-phosphate in the cytosol. RXN-16804, no gene assigned.
- D-arabinofuranose 5-phosphate + H2O + phosphoenolpyruvate → 3-deoxy-D-manno-octulosonate 8-phosphate + phosphate in the cytosol. 2-Dehydro-3-deoxy-D-octonate-8-phosphate, encoded by bin_019_contig20_39473_40327_-.
- 3-deoxy-D-manno-octulosonate 8-phosphate + H2O → 3-deoxy-α-D-manno-2-octulosonate + phosphate in the cytosol. 3-Deoxy-D-manno-octulosonate-8-phosphate 8-phosphohydrolase, encoded by bin_019_contig14_34746_35309_+.
- 3-deoxy-α-D-manno-2-octulosonate + CTP → CMP-3-deoxy-β-D-manno-octulosonate + diphosphate in the cytosol. CTP:3-deoxy-D-manno-octulosonate cytidylyltransferase, encoded by bin_019_contig9_20918_21670_-.

Genes: bin_019_contig20_39473_40327_-, bin_019_contig9_20918_21670_-, bin_019_contig14_34746_35309_+, bin_019_contig14_33746_34732_+